# Nucleotide excision repair - Wolbachia endosymbiont of Litomosoides sigmodontis
KEGG pathway wel03420
Organism: Wolbachia endosymbiont of Litomosoides sigmodontis (Prokaryotes > Bacteria > Alphaproteobacteria > Wolbachia)
Projected from a reference pathway through KEGG orthologs, so not all of it need apply to this organism.
Class: Genetic Information Processing > Replication and repair

Genes
  uvrA (GOY07_03485): excinuclease ABC subunit UvrA [K03701]
  uvrB (GOY07_02405): excinuclease ABC subunit UvrB [K03702]
  uvrC (GOY07_00620): excinuclease ABC subunit UvrC [K03703]
  GOY07_03135: AAA family ATPase [K03657; EC 5.6.2.4]
  ligA (GOY07_00950): NAD-dependent DNA ligase LigA [K01972; EC 6.5.1.2]
